Fatty acid elongation in Saccharomyces cerevisiae S288C
Subsystem of iaz_sbml3 (SystemsBioinformatics/cbmpy), a genome-scale metabolic model of Saccharomyces cerevisiae S288C. It holds 6 reactions and 4 genes.
The model file names no subsystems; reactions are grouped by the subsystem or pathway that their identifiers have in BiGG, VMH, KEGG or MetaCyc, so a group may be only a fragment of its pathway.

- Acetyl CoA + 9 H + 3 Malonyl CoA + 6 Nicotinamide adenine dinucleotide phosphate reduced -> 3 CO2 + 3 CoA + 3 H2O + 6 NADP+ + Octanoyl CoA n C80CoA in the cytosol. fatty acyl CoA synthase n C80CoA lumped reaction (EC 2.3.1.86), encoded by ACB1 [YGR037C] and ACC1 [YNR016C] and FAS1 [YKL182W] and FAS2 [YPL231W].
- 3 H + Malonyl CoA + 2 Nicotinamide adenine dinucleotide phosphate reduced + Octanoyl CoA n C80CoA -> CO2 + CoA + Decanoyl CoA n C100CoA + H2O + 2 NADP+ in the cytosol. fatty acyl CoA synthase n C100CoA (EC 2.3.1.86), encoded by ACB1 [YGR037C] and ACC1 [YNR016C] and FAS1 [YKL182W] and FAS2 [YPL231W].
- Decanoyl CoA n C100CoA + 3 H + Malonyl CoA + 2 Nicotinamide adenine dinucleotide phosphate reduced -> CO2 + CoA + Dodecanoyl CoA n C120CoA + H2O + 2 NADP+ in the cytosol. fatty acyl CoA synthase n C120CoA (EC 2.3.1.86), encoded by ACB1 [YGR037C] and ACC1 [YNR016C] and FAS1 [YKL182W] and FAS2 [YPL231W].
- Dodecanoyl CoA n C120CoA + 3 H + Malonyl CoA + 2 Nicotinamide adenine dinucleotide phosphate reduced -> CO2 + CoA + H2O + 2 NADP+ + Tetradecanoyl CoA n C140CoA in the cytosol. fatty acyl CoA synthase n C140CoA (EC 2.3.1.86), encoded by ACB1 [YGR037C] and ACC1 [YNR016C] and FAS1 [YKL182W] and FAS2 [YPL231W].
- 3 H + Malonyl CoA + 2 Nicotinamide adenine dinucleotide phosphate reduced + Tetradecanoyl CoA n C140CoA -> CO2 + CoA + H2O + 2 NADP+ + Palmitoyl CoA n C160CoA in the cytosol. fatty acyl CoA synthase n C160CoA (EC 2.3.1.86), encoded by ACB1 [YGR037C] and ACC1 [YNR016C] and FAS1 [YKL182W] and FAS2 [YPL231W].
- 3 H + Malonyl CoA + 2 Nicotinamide adenine dinucleotide phosphate reduced + Palmitoyl CoA n C160CoA -> CO2 + CoA + H2O + 2 NADP+ + Stearoyl CoA n C180CoA in the cytosol. fatty acyl CoA synthase n C180CoA (EC 2.3.1.86), encoded by ACB1 [YGR037C] and ACC1 [YNR016C] and FAS1 [YKL182W] and FAS2 [YPL231W].

Genes: ACB1, ACC1, FAS1, FAS2